Biosynthesis of ansamycins in Vibrio cholerae serotype O1 (strain ATCC 39541 / Ogawa 395 / O395)
Subsystem of Path2Models BMID000000142214, a genome-scale metabolic model of Vibrio cholerae serotype O1 (strain ATCC 39541 / Ogawa 395 / O395). It holds 1 reaction and 4 genes.
The model assigns no subsystems; reactions are grouped by the KEGG pathway of their KEGG reaction, so a group may be only a fragment of its pathway. Arrows are two-way because the pipeline did not curate directions.

1. sedoheptulose-7-phosphate:D-glyceraldehyde-3-phosphate glycolaldehydetransferase (MNXR60191_i), EC 2.2.1.-, 2.2.1.1
   sedoheptulose 7-phosphate(2-) + 1-deoxy-1-imino-D-erythrose 4-phosphate <-> 3-amino-3-deoxy-D-fructose 6-phosphate + D-ribose 5-phosphate  (intracellular)
   Genes: VC395_0517 or VC395_A0691 or MetaCyc_GI4W_144_MONOMER or MetaCyc_GI4W_3428_MONOMER